Bile acid recycling in Homo sapiens
Subsystem of blankName (saracardoso/Metabolic_Models), a genome-scale metabolic model of Homo sapiens. It holds 33 reactions and 16 genes.

reaction | equation | compartment | EC | gene rule | PMID
MAR01847 | H2O + sulfoglycolithocholate -> glycolithocholate + H+ + sulfate | cytosol | 3.1.6.2 | STS | 1606923, 10049998 Closed in the default model.
MAR01848 | AMP + choloyl-CoA + PPi <-> ATP + cholate + CoA | endoplasmic reticulum | 6.2.1.7 | SLC27A5 or SLC27A2 | 10749848, 10884298, 438652
MAR01875 | cholate [extracellular] + GSH [cytosol] + HCO3- [cytosol] -> cholate [cytosol] + GSH [extracellular] + HCO3- [extracellular] | several | - | SLC7A9 or SLCO1A2 or SLCO1B3 | 11076394, 11076396, 14579113 Closed in the default model.
MAR01881 | cholate [extracellular] + HCO3- [cytosol] + S-glutathionyl-2-4-dinitrobenzene [cytosol] <-> cholate [cytosol] + HCO3- [extracellular] + S-glutathionyl-2-4-dinitrobenzene [extracellular] | several | - | SLC7A9 or SLCO1A2 or SLCO1B3 | 11076394, 11076396, 14579113
MAR01877 | GSH [cytosol] + HCO3- [cytosol] + taurocholate [extracellular] <-> GSH [extracellular] + HCO3- [extracellular] + taurocholate [cytosol] | several | - | SLC7A9 or SLCO1A2 or SLCO1B3 | 11076394, 11076396, 14579113
MAR01886 | chenodiol [extracellular] + glutathionyl-leukotriene C4 [cytosol] + HCO3- [cytosol] <-> chenodiol [cytosol] + glutathionyl-leukotriene C4 [extracellular] + HCO3- [extracellular] | several | - | SLC7A9 or SLCO1A2 or SLCO1B3 | 11076394, 11076396, 14579113
MAR01853 | ATP [cytosol] + chenodiol [cytosol] + H2O [cytosol] -> ADP [cytosol] + chenodiol [extracellular] + H+ [cytosol] + Pi [cytosol] | several | - | ABCC2 or ABCC1 | 14716480, 15209530, 15297262 Closed in the default model.
MAR01864 | chenodiol [extracellular] + 2 Na+ [extracellular] -> chenodiol [cytosol] + 2 Na+ [cytosol] | several | - | SLC10A1 or SLC10A2 | 11076396, 11819755, 17404808, 6384004 Closed in the default model.
MAR01887 | chenodiol [extracellular] + HCO3- [cytosol] + S-glutathionyl-2-4-dinitrobenzene [cytosol] <-> chenodiol [cytosol] + HCO3- [extracellular] + S-glutathionyl-2-4-dinitrobenzene [extracellular] | several | - | SLC7A9 or SLCO1A2 or SLCO1B3 | 11076394, 11076396, 14579113
MAR01888 | chenodiol [extracellular] + HCO3- [cytosol] + S-glutathionyl-ethacrynic acid [cytosol] -> chenodiol [cytosol] + HCO3- [extracellular] + S-glutathionyl-ethacrynic acid [extracellular] | several | - | SLC7A9 or SLCO1A2 or SLCO1B3 | 11076394, 11076396, 14579113 Closed in the default model.
MAR01870 | ATP [cytosol] + H2O [cytosol] + taurocholate [cytosol] -> ADP [cytosol] + H+ [cytosol] + Pi [cytosol] + taurocholate [extracellular] | several | - | ABCB11 or ABCC3 or ABCC4 or SLC51A or SLC51B or ABCC11 | 12663868, 17404808, 11076396 Closed in the default model.
MAR01865 | 2 Na+ [extracellular] + taurocholate [extracellular] -> 2 Na+ [cytosol] + taurocholate [cytosol] | several | - | SLC10A1 or SLC10A2 | 11076396, 11819755, 17404808, 6384004 Closed in the default model.
MAR01889 | glutathionyl-leukotriene C4 [cytosol] + HCO3- [cytosol] + taurocholate [extracellular] -> glutathionyl-leukotriene C4 [extracellular] + HCO3- [extracellular] + taurocholate [cytosol] | several | - | SLC7A9 or SLCO1A2 or SLCO1B3 | 11076394, 11076396, 14579113 Closed in the default model.
MAR01890 | HCO3- [cytosol] + S-glutathionyl-2-4-dinitrobenzene [cytosol] + taurocholate [extracellular] -> HCO3- [extracellular] + S-glutathionyl-2-4-dinitrobenzene [extracellular] + taurocholate [cytosol] | several | - | SLC7A9 or SLCO1A2 or SLCO1B3 | 11076394, 11076396, 14579113 Closed in the default model.
MAR01891 | HCO3- [cytosol] + S-glutathionyl-ethacrynic acid [cytosol] + taurocholate [extracellular] -> HCO3- [extracellular] + S-glutathionyl-ethacrynic acid [extracellular] + taurocholate [cytosol] | several | - | SLC7A9 or SLCO1A2 or SLCO1B3 | 11076394, 11076396, 14579113 Closed in the default model.
MAR01880 | cholate [extracellular] + glutathionyl-leukotriene C4 [cytosol] + HCO3- [cytosol] -> cholate [cytosol] + glutathionyl-leukotriene C4 [extracellular] + HCO3- [extracellular] | several | - | SLC7A9 or SLCO1A2 or SLCO1B3 | 11076394, 11076396, 14579113 Closed in the default model.
MAR01882 | cholate [extracellular] + HCO3- [cytosol] + S-glutathionyl-ethacrynic acid [cytosol] -> cholate [cytosol] + HCO3- [extracellular] + S-glutathionyl-ethacrynic acid [extracellular] | several | - | SLC7A9 or SLCO1A2 or SLCO1B3 | 11076394, 11076396, 14579113 Closed in the default model.
MAR01896 | ATP [cytosol] + bilirubin-bisglucuronoside [cytosol] + H2O [cytosol] -> ADP [cytosol] + bilirubin-bisglucuronoside [extracellular] + H+ [cytosol] + Pi [cytosol] | several | - | ABCC2 or ABCC1 or ABCC3 | 16983557, 16847695 Closed in the default model.
MAR01862 | glycocholate [extracellular] + Na+ [extracellular] -> glycocholate [cytosol] + Na+ [cytosol] | several | - | SLC10A1 or SLC10A2 | 15297262 Closed in the default model.
MAR01868 | ATP [cytosol] + glycocholate [cytosol] + H2O [cytosol] -> ADP [cytosol] + glycocholate [extracellular] + H+ [cytosol] + Pi [cytosol] | several | - | ABCB11 or ABCC3 or ABCC4 or SLC51A or SLC51B or ABCC11 | 12663868, 17404808, 11076396 Closed in the default model.
MAR01863 | glycocholate [extracellular] + 2 Na+ [extracellular] -> glycocholate [cytosol] + 2 Na+ [cytosol] | several | - | SLC10A1 or SLC10A2 | 11076396, 11819755, 17404808, 6384004 Closed in the default model.
MAR01876 | glycocholate [extracellular] + GSH [cytosol] + HCO3- [cytosol] -> glycocholate [cytosol] + GSH [extracellular] + HCO3- [extracellular] | several | - | SLC7A9 or SLCO1A2 or SLCO1B3 | 11076394, 11076396, 14579113 Closed in the default model.
MAR01883 | glutathionyl-leukotriene C4 [cytosol] + glycocholate [extracellular] + HCO3- [cytosol] -> glutathionyl-leukotriene C4 [extracellular] + glycocholate [cytosol] + HCO3- [extracellular] | several | - | SLC7A9 or SLCO1A2 or SLCO1B3 | 11076394, 11076396, 14579113 Closed in the default model.
MAR01884 | glycocholate [extracellular] + HCO3- [cytosol] + S-glutathionyl-2-4-dinitrobenzene [cytosol] -> glycocholate [cytosol] + HCO3- [extracellular] + S-glutathionyl-2-4-dinitrobenzene [extracellular] | several | - | SLC7A9 or SLCO1A2 or SLCO1B3 | 11076394, 11076396, 14579113 Closed in the default model.
MAR01885 | glycocholate [extracellular] + HCO3- [cytosol] + S-glutathionyl-ethacrynic acid [cytosol] -> glycocholate [cytosol] + HCO3- [extracellular] + S-glutathionyl-ethacrynic acid [extracellular] | several | - | SLC7A9 or SLCO1A2 or SLCO1B3 | 11076394, 11076396, 14579113 Closed in the default model.
MAR01866 | 2 Na+ [extracellular] + taurochenodeoxycholate [extracellular] -> 2 Na+ [cytosol] + taurochenodeoxycholate [cytosol] | several | - | SLC10A1 or SLC10A2 | 11076396, 11819755, 17404808, 6384004 Closed in the default model.
MAR01872 | ATP [cytosol] + H2O [cytosol] + taurochenodeoxycholate [cytosol] -> ADP [cytosol] + H+ [cytosol] + Pi [cytosol] + taurochenodeoxycholate [extracellular] | several | - | ABCB11 or ABCC1 or ABCC3 or ABCC4 or SLC51A or SLC51B | 12663868, 17404808, 11076396 Closed in the default model.
MAR01879 | GSH [cytosol] + HCO3- [cytosol] + taurochenodeoxycholate [extracellular] -> GSH [extracellular] + HCO3- [extracellular] + taurochenodeoxycholate [cytosol] | several | - | SLC7A9 or SLCO1A2 or SLCO1B3 | 11076394, 11076396, 14579113 Closed in the default model.
MAR01892 | glutathionyl-leukotriene C4 [cytosol] + HCO3- [cytosol] + taurochenodeoxycholate [extracellular] -> glutathionyl-leukotriene C4 [extracellular] + HCO3- [extracellular] + taurochenodeoxycholate [cytosol] | several | - | SLC7A9 or SLCO1A2 or SLCO1B3 | 11076394, 11076396, 14579113 Closed in the default model.
MAR01893 | HCO3- [cytosol] + S-glutathionyl-2-4-dinitrobenzene [cytosol] + taurochenodeoxycholate [extracellular] -> HCO3- [extracellular] + S-glutathionyl-2-4-dinitrobenzene [extracellular] + taurochenodeoxycholate [cytosol] | several | - | SLC7A9 or SLCO1A2 or SLCO1B3 | 11076394, 11076396, 14579113 Closed in the default model.
MAR01894 | HCO3- [cytosol] + S-glutathionyl-ethacrynic acid [cytosol] + taurochenodeoxycholate [extracellular] -> HCO3- [extracellular] + S-glutathionyl-ethacrynic acid [extracellular] + taurochenodeoxycholate [cytosol] | several | - | SLC7A9 or SLCO1A2 or SLCO1B3 | 11076394, 11076396, 14579113 Closed in the default model.
MAR01867 | glycochenodeoxycholate [extracellular] + 2 Na+ [extracellular] -> glycochenodeoxycholate [cytosol] + 2 Na+ [cytosol] | several | - | SLC10A1 or SLC10A2 | 11076396, 11819755, 17404808, 6384004 Closed in the default model.
MAR01874 | ATP [cytosol] + glycochenodeoxycholate [cytosol] + H2O [cytosol] -> ADP [cytosol] + glycochenodeoxycholate [extracellular] + H+ [cytosol] + Pi [cytosol] | several | - | ABCB11 or ABCC3 or ABCC4 or SLC51A or SLC51B | 12663868, 17404808, 11076396 Closed in the default model.

Genes: STS, SLC27A5, SLC27A2, ABCC2, ABCC1, SLC10A1, SLC10A2, ABCB11, ABCC3, ABCC4, SLC51A, SLC51B, ABCC11, SLC7A9, SLCO1A2, SLCO1B3